blankName (saracardoso/Metabolic_Models): Transport reactions (part 17 of 20)
Organism: Homo sapiens
4034 reactions and 586 genes.

- 3-Hydroxy-Glutarate [cytosol] → 3-Hydroxy-Glutarate [extracellular]. Transport of 3-Hydroxy-Glutarate, Extracellular, no gene assigned. PMID 16573641, 18348873, 16111821.
- Glutaconate [mitochondria] → Glutaconate [cytosol]. Transport of Glutaconate, Mitochondrial, no gene assigned. PMID 15922108. Closed in the default model.
- Glutaconate [cytosol] → Glutaconate [extracellular]. Transport of Glutaconate, Extracellular, no gene assigned. PMID 15922108. Closed in the default model.
- 3-Hydroxyisovaleric Acid [mitochondria] → 3-Hydroxyisovaleric Acid [cytosol]. Transport of 3-Hydroxy-Isovalerate, Mitochondrial, no gene assigned. PMID 4684367, 7116632. Closed in the default model.
- 3-Hydroxyisovaleric Acid [cytosol] → 3-Hydroxyisovaleric Acid [extracellular]. Transport of 3-Hydroxy-Isovalerate, Extracellular, no gene assigned. PMID 4684367, 7116632. Closed in the default model.
- 3-Hydroxy-Adipate [peroxisome] → 3-Hydroxy-Adipate [cytosol]. Transport of 3-Hydroxy-Adipate, Peroxisomal, no gene assigned. PMID 2739576.
- 3-Hydroxy-Adipate [cytosol] → 3-Hydroxy-Adipate [extracellular]. Transport of 3-Hydroxy-Adipate, Extracellular, no gene assigned. PMID 2739576.
- 3-Hydroxy-Sebacic Acid [peroxisome] → 3-Hydroxy-Sebacic Acid [cytosol]. Transportof 3-Hydroxy-Sebacic Acid, Peroxisomal, no gene assigned. PMID 8295400, 14708889, 1444166.
- 3-Hydroxy-Sebacic Acid [cytosol] → 3-Hydroxy-Sebacic Acid [extracellular]. Transport of 3-Hydroxy-Sebacic Acid, Extracellular (EC 2.3.1.1), no gene assigned. PMID 8295400, 14708889, 1444166.
- 3-Hydoxy-Suberic Acid [peroxisome] → 3-Hydoxy-Suberic Acid [cytosol]. Transport of 3-Hydoxy-Suberic Acid, Peroxisomal, no gene assigned. PMID 2001377.
- 3-Hydoxy-Suberic Acid [cytosol] → 3-Hydoxy-Suberic Acid [extracellular]. Transport of 3-Hydoxy-Suberic Acid, Extracellular, no gene assigned. PMID 2001377.
- 5-Hydroxyhexanoic Acid [cytosol] → 5-Hydroxyhexanoic Acid [extracellular]. Transport of 5-Hydroxy-Hexanoate, Extracellular (EC 2.6.1.2), no gene assigned. PMID 8371066. Closed in the default model.
- 7-Hydroxy-Octanoate [cytosol] → 7-Hydroxy-Octanoate [extracellular]. Transport of 7-Hydroxy-Octanoate, Extracellular, no gene assigned. PMID 8799296, 2094705. Closed in the default model.
- Ethylmalonic Acid [cytosol] → Ethylmalonic Acid [extracellular]. Transport of Ethylmalonic Acid, no gene assigned. PMID 500826, 8283379, 22133302, 8725270. Closed in the default model.
- Hexanoyl-Glycine [cytosol] → Hexanoyl-Glycine [extracellular]. Transport of Hexanoyl-Glycine, no gene assigned. PMID 500826, 8283379, 22133302, 8725270. Closed in the default model.
- Methyl-Succinate [cytosol] → Methyl-Succinate [extracellular]. Transport of Methyl-Succinate, no gene assigned. PMID 8799296, 2094705. Closed in the default model.
- Suberyl-Glycine [cytosol] → Suberyl-Glycine [extracellular]. Transport of Suberyl-Glycine, no gene assigned. PMID 2775902, 947635. Closed in the default model.
- 4-Hydroxy-Butyrate [mitochondria] → 4-Hydroxy-Butyrate [cytosol]. Transport of 4-Hydroxy-Butyrate, Mitochondrial, no gene assigned. PMID 9553943, 3126356.
- 4-Hydroxy-Butyrate [cytosol] → 4-Hydroxy-Butyrate [extracellular]. Transport of 4-Hydroxy-Butyrate, Extracellular, no gene assigned. PMID 9553943, 3126356.
- 1-alkyl-2-lysoglycerol-3-phosphocholine [cytosol] + ATP [cytosol] + H2O [cytosol] → 1-alkyl-2-lysoglycerol-3-phosphocholine [extracellular] + ADP [cytosol] + H+ [cytosol] + Pi [cytosol]. 1-Alkyl 2-Acylglycerol 3-Phosphocholine Transport (EC 3.6.3.44, 3.6.3.1), encoded by ABCB4 or ATP8B1 or ATP8B2 or ABCA1 or ATP10A. PMID 9070263, 11355874, 25947375. Closed in the default model.
- 2-acetyl-1-alkyl-sn-glycero-3-phosphocholine [cytosol] + ATP [cytosol] + H2O [cytosol] → 2-acetyl-1-alkyl-sn-glycero-3-phosphocholine [extracellular] + ADP [cytosol] + H+ [cytosol] + Pi [cytosol]. Transport of 1-Alkyl 2-Acteylglycerol 3-Phosphocholine (EC 3.6.3.44, 3.6.3.1), encoded by ABCB4 or ATP8B1 or ATP8B2 or ABCA1 or ATP10A. PMID 9070263, 11355874, 25947375. Closed in the default model.
- SM pool [cytosol] → SM pool [extracellular]. Transport of Sphingomyeline, no gene assigned. Closed in the default model.
- ATP [cytosol] + digalactosylceramidesulfate [cytosol] + H2O [cytosol] → ADP [cytosol] + digalactosylceramidesulfate [extracellular] + H+ [cytosol] + Pi [cytosol]. Extracellular Transport of Digalactosylceramidesulfate, Active Transport (EC 3.6.3.44), encoded by ABCB1 or ABCC1.
- ATP [cytosol] + H2O [cytosol] + SM pool [cytosol] → ADP [cytosol] + H+ [cytosol] + Pi [cytosol] + SM pool [extracellular]. Extracellular Transport of Sphingomyeline, Active Transport (EC 3.6.3.44), encoded by ABCB1 or ABCC1.
- 2-Hydroxy-Glutarate [cytosol] → 2-Hydroxy-Glutarate [extracellular]. Transport of 2-Hydroxy-Glutarate, Extracellular, no gene assigned. PMID 16573641. Closed in the default model.
- Glutarate [cytosol] → Glutarate [extracellular]. Transport of Glutarate, Extracellular, no gene assigned. Closed in the default model.
- 7Z,10Z-Hexadecadienoic Acid [mitochondria] + H+ [inner mitochondria] → H+ [mitochondria] + 7Z,10Z-Hexadecadienoic Acid [cytosol]. Transport of 7Z, 10Z-Hexadecadienoic Acid into Cytosol, encoded by UCP1. PMID 20388489, 18628202, 11446442, 10428973. Closed in the default model.
- ATP [cytosol] + H2O [cytosol] + 7Z,10Z-Hexadecadienoic Acid [cytosol] → ADP [cytosol] + H+ [cytosol] + Pi [cytosol] + 7Z,10Z-Hexadecadienoic Acid [extracellular]. Transport of 7Z, 10Z-Hexadecadienoic Acid into Extracellular Space, no gene assigned. PMID 24653705, 9831619, 5555776, 23104810. Closed in the default model.
- (Z,Z,Z)-7,10,13-Hexadecatrienoic Acid [mitochondria] + H+ [inner mitochondria] → H+ [mitochondria] + (Z,Z,Z)-7,10,13-Hexadecatrienoic Acid [cytosol]. Transport of 7, 10, 13-Hexadecatrienoic Acid into Cytosol, encoded by UCP1. PMID 20388489, 18628202, 11446442, 10428973. Closed in the default model.
- ATP [cytosol] + H2O [cytosol] + (Z,Z,Z)-7,10,13-Hexadecatrienoic Acid [cytosol] → ADP [cytosol] + H+ [cytosol] + Pi [cytosol] + (Z,Z,Z)-7,10,13-Hexadecatrienoic Acid [extracellular]. Transport of 7, 10, 13-Hexadecatrienoic Acid into Extracellular Space, no gene assigned. PMID 24653705, 9831619, 5555776, 23104810. Closed in the default model.
- Trans-Delta-2-Heptadecanoic Acid [mitochondria] + H+ [inner mitochondria] → H+ [mitochondria] + Trans-Delta-2-Heptadecanoic Acid [cytosol]. Transport of Trans-Delta-2-Heptadecanoic Acid, Mitochondrial, encoded by UCP1. PMID 20388489, 18628202, 11446442, 10428973. Closed in the default model.
- ATP [cytosol] + H2O [cytosol] + Trans-Delta-2-Heptadecanoic Acid [cytosol] → ADP [cytosol] + H+ [cytosol] + Pi [cytosol] + Trans-Delta-2-Heptadecanoic Acid [extracellular]. Transport of Trans-Delta-2-Heptadecanoic Acid, Extracellular, no gene assigned. PMID 24653705, 9831619, 5555776, 23104810. Closed in the default model.
- ATP [cytosol] + H2O [cytosol] + Trans,Cis,Cis-2,11,14-Eicosatrienoic Acid [cytosol] → ADP [cytosol] + H+ [cytosol] + Pi [cytosol] + Trans,Cis,Cis-2,11,14-Eicosatrienoic Acid [extracellular]. Transport of Trans, Cis, Cis-2, 11, 14-Eicosatrienoic Acid, no gene assigned. Closed in the default model.
- 5,8,11,14,17-Eicosapentenoic Acid [mitochondria] + H+ [inner mitochondria] → H+ [mitochondria] + 5,8,11,14,17-Eicosapentenoic Acid [cytosol]. Transport of 5, 8, 11, 14, 17-Eicosapentenoic Acid, Mitochondrial, encoded by UCP1. PMID 20388489, 18628202, 11446442, 10428973. Closed in the default model.
- ATP [cytosol] + H2O [cytosol] + 5,8,11,14,17-Eicosapentenoic Acid [cytosol] → ADP [cytosol] + H+ [cytosol] + Pi [cytosol] + 5,8,11,14,17-Eicosapentenoic Acid [extracellular]. Transport of 5, 8, 11, 14, 17-Eicosapentenoic Acid, Extracellular Space, no gene assigned. PMID 24653705, 9831619, 5555776, 23104810. Closed in the default model.
- 4-androstene-3,17-dione [cytosol] + ATP [cytosol] + H2O [cytosol] → ADP [cytosol] + H+ [cytosol] + Pi [cytosol] + 4-androstene-3,17-dione [extracellular]. Transport of Androst-4-Ene-3, 17-Dione, Extracellular, encoded by ABCB1. PMID 15290871.
- 5alpha-androstane-3alpha,17beta-diol [cytosol] + ATP [cytosol] + H2O [cytosol] → ADP [cytosol] + H+ [cytosol] + Pi [cytosol] + 5alpha-androstane-3alpha,17beta-diol [extracellular]. Transport of 5Alpha-Androstane-3Alpha, 17Beta-Diol, Extracellular, encoded by ABCB1. PMID 15290871.
- 2-hydroxyestradiol-17beta [cytosol] + ATP [cytosol] + H2O [cytosol] → ADP [cytosol] + H+ [cytosol] + Pi [cytosol] + 2-hydroxyestradiol-17beta [extracellular]. Transport of 2-Hydroxyestradiol-17Beta, Extracellular, encoded by ABCB1. PMID 15290871.
- 2-methoxyestrone [cytosol] + ATP [cytosol] + H2O [cytosol] → ADP [cytosol] + H+ [cytosol] + Pi [cytosol] + 2-methoxyestrone [extracellular]. Transport of 2-Methoxyestrone, Extracellular, encoded by ABCB1. PMID 15290871.
- 2-methoxyestradiol-17beta [cytosol] + ATP [cytosol] + H2O [cytosol] → ADP [cytosol] + H+ [cytosol] + Pi [cytosol] + 2-methoxyestradiol-17beta [extracellular]. Transport of 2-Methoxyestradiol-17Beta, Extracellular, encoded by ABCB1. PMID 15290871.
- 21-hydroxyallopregnanolone [cytosol] + ATP [cytosol] + H2O [cytosol] → ADP [cytosol] + H+ [cytosol] + Pi [cytosol] + 21-hydroxyallopregnanolone [extracellular]. Transport of 21-Hydroxyallopregnanolone, Extracellular, encoded by ABCB1. PMID 15290871.
- 11-deoxycortisol [cytosol] + ATP [cytosol] + H2O [cytosol] → ADP [cytosol] + H+ [cytosol] + Pi [cytosol] + 11-deoxycortisol [extracellular]. Transport of 11-Deoxycortisol, Extracellular, encoded by ABCB1. PMID 15290871.
- 11-deoxycorticosterone [cytosol] + ATP [cytosol] + H2O [cytosol] → ADP [cytosol] + H+ [cytosol] + Pi [cytosol] + 11-deoxycorticosterone [extracellular]. Transport of 11-Deoxycorticosterone, Extracellular, encoded by ABCB1. PMID 15290871.
- ATP [cytosol] + H2O [cytosol] + pregnenolone [cytosol] → ADP [cytosol] + H+ [cytosol] + Pi [cytosol] + pregnenolone [extracellular]. Transport of Pregnenolone, Extracellular, encoded by ABCB1. PMID 15290871.
- allopregnanolone [cytosol] + ATP [cytosol] + H2O [cytosol] → ADP [cytosol] + H+ [cytosol] + Pi [cytosol] + allopregnanolone [extracellular]. Transport of Allopregnanolone, Extracellular, encoded by ABCB1. PMID 15290871.
- 17alpha-hydroxyprogesterone [cytosol] + ATP [cytosol] + H2O [cytosol] → ADP [cytosol] + H+ [cytosol] + Pi [cytosol] + 17alpha-hydroxyprogesterone [extracellular]. Transport of 17Alpha-Hydroxyprogesterone, Extracellular, encoded by ABCB1. PMID 15290871.
- 17alpha-hydroxypregnenolone [cytosol] + ATP [cytosol] + H2O [cytosol] → ADP [cytosol] + H+ [cytosol] + Pi [cytosol] + 17alpha-hydroxypregnenolone [extracellular]. Transport of 17Alpha-Hydroxypregnenolone, Extracellular, encoded by ABCB1. PMID 15290871.
- 5alpha-pregnane-3,20-dione [cytosol] + ATP [cytosol] + H2O [cytosol] → ADP [cytosol] + H+ [cytosol] + Pi [cytosol] + 5alpha-pregnane-3,20-dione [extracellular]. Transport of 5Alpha-Pregnane-3, 20-Dione, Extracellular, encoded by ABCB1. PMID 15290871.
- ATP [cytosol] + H2O [cytosol] + pregnenolone sulfate [cytosol] → ADP [cytosol] + H+ [cytosol] + Pi [cytosol] + pregnenolone sulfate [extracellular]. Transport of Pregnenolone Sulfate, Extracellular, encoded by ABCB1. PMID 15290871.
- 17alpha-hydroxypregnenolone sulfate [cytosol] + ATP [cytosol] + H2O [cytosol] → ADP [cytosol] + H+ [cytosol] + Pi [cytosol] + 17alpha-hydroxypregnenolone sulfate [extracellular]. Transport of 17Alpha-Hydroxypregnenolone Sulfate, Extracellular, encoded by ABCB1. PMID 15290871.
- 4-hydroxy-2-nonenal [cytosol] + ATP [cytosol] + H2O [cytosol] → ADP [cytosol] + H+ [cytosol] + Pi [cytosol] + 4-hydroxy-2-nonenal [extracellular]. Transport (ATP-Dependent) into Extracellular Space (EC 3.6.3.44), encoded by ABCC1. PMID 17121932.
- D-glucarate [extracellular] ⇌ D-glucarate [cytosol]. Transport by Glut-5 Transporter into Extracellular Space, encoded by SLC2A5. PMID 23084044.
- 2-hydroxyphenylacetate [cytosol] + H+ [cytosol] ⇌ H+ [extracellular] + 2-hydroxyphenylacetate [extracellular]. 2-Hydroxyphenylacetate Proton Symport, Cytosol (EC 3.6.3.44), encoded by SLC16A1. PMID 15686408.
- N8-acetylspermidine [cytosol] ⇌ N8-acetylspermidine [extracellular]. N (8)-Acetylspermidinium Transport, Cytosol, encoded by SLC22A1. PMID 23851697.
- N-methylsalsolinol [cytosol] → N-methylsalsolinol [extracellular]. Facilitated Diffusion Through Uniport Oct2 into Extracellular Space, encoded by SLC22A2. PMID 17460754. Closed in the default model.
- salsolinol [cytosol] ⇌ salsolinol [extracellular]. Facilitated Diffusion Through Uniport Oct2 into Extracellular Space (EC 3.6.3.44), encoded by SLC22A2. PMID 17460754.
- H+ [extracellular] + 2-oxobutyrate [extracellular] ⇌ 2-oxobutyrate [cytosol] + H+ [cytosol]. Transport by Monocarboxylate Transporter-2 into Extracellular Space, encoded by SLC16A7. PMID 9786900, 17502341.
- 2-oxobutyrate [cytosol] + H+ [cytosol] → 2-oxobutyrate [mitochondria] + H+ [mitochondria]. MAR05348, encoded by SLC16A8 or SLC16A6 or SLC16A7 or SLC16A3 or SLC16A1 or SLC16A4 or SLC16A5. PMID 12107270, 12739169, 12829793, 17245649, 18375207, 8476015, 8557697, 9786900. Closed in the default model.
- 2-oxobutyrate [mitochondria] + H+ [inner mitochondria] → 2-oxobutyrate [cytosol] + H+ [mitochondria]. MAR05349, encoded by SLC16A8 or SLC16A6 or SLC16A7 or SLC16A3 or SLC16A1 or SLC16A4 or SLC16A5. PMID 17603022, 6240978, 7876265. Closed in the default model.
- ATP [cytosol] + H2O [cytosol] + protoporphyrin [cytosol] → ADP [cytosol] + H+ [cytosol] + Pi [cytosol] + protoporphyrin [extracellular]. Transport by ABCg2 into Extracellular Space (EC 3.6.3.44), encoded by ABCG2. PMID 20705604.
- H+ [cytosol] + tyramine [cytosol] → H+ [extracellular] + tyramine [extracellular]. Tyraminium Proton Symport, Cytosol (EC 3.6.3.44), encoded by SLC29A4. PMID 16099839. Closed in the default model.
- tyramine [cytosol] ⇌ tyramine [extracellular]. Tyraminium Transport, Cytosol (EC 3.6.3.44), encoded by SLC22A2 or SLC22A3 or SLC22A1. PMID 16722235.
- H+ [cytosol] + tryptamine [cytosol] → H+ [extracellular] + tryptamine [extracellular]. Tryptaminium Transport, Cytosol, encoded by SLC29A4. PMID 16099839, 22396231. Closed in the default model.
- H+ [cytosol] + N-methylsalsolinol [cytosol] → H+ [extracellular] + N-methylsalsolinol [extracellular]. Transport by Pmat Transporter into Extracellular Space (EC 3.6.3.44), encoded by SLC29A4. PMID 26376205. Closed in the default model.
- Na+ [extracellular] + selenomethionine [extracellular] → Na+ [cytosol] + selenomethionine [cytosol]. Transport in via Sodium Symport into Extracellular Space, encoded by (CLTRN and SLC6A19) or (ACE2 and SLC6A19) or SLC38A1 or SLC38A2 or SLC22A5 or SLC6A14. PMID 2723818.
- selenomethionine [extracellular] ⇌ selenomethionine [cytosol]. Assumed Passive Diffusion into Extracellular Space, no gene assigned.
- 5(S)-HEPE [cytosol] + ATP [cytosol] + H2O [cytosol] → ADP [cytosol] + H+ [cytosol] + Pi [cytosol] + 5(S)-HEPE [extracellular]. Transport (ATP-Dependent) into Extracellular Space, encoded by ABCC1 or ABCC4. PMID 18353444, 23945567.
- 5,15-DiHETE [cytosol] + ATP [cytosol] + H2O [cytosol] → ADP [cytosol] + H+ [cytosol] + Pi [cytosol] + 5,15-DiHETE [extracellular]. Transport (ATP-Dependent) into Extracellular Space (EC 3.6.3.44), encoded by ABCC1 or ABCC4. PMID 18353444, 23945567.
- 15-deoxy-prostaglandin J2 [cytosol] + ATP [cytosol] + H2O [cytosol] → ADP [cytosol] + H+ [cytosol] + Pi [cytosol] + 15-deoxy-prostaglandin J2 [extracellular]. Transport (ATP-Dependent) into Extracellular Space, encoded by ABCC1 or ABCC4. PMID 12835412, 18353444. Closed in the default model.
- 11-dehydro-thromboxane B2 [cytosol] + ATP [cytosol] + H2O [cytosol] → ADP [cytosol] + H+ [cytosol] + Pi [cytosol] + 11-dehydro-thromboxane B2 [extracellular]. Transport (ATP-Dependent) into Extracellular Space (EC 3.6.3.44), encoded by ABCC1 or ABCC4. PMID 12835412, 18353444.
- quinonoid dihydrobiopterin [extracellular] ⇌ quinonoid dihydrobiopterin [cytosol]. Transport by Ent1/Ent2 into Extracellular Space, encoded by SLC29A1 or SLC29A2. PMID 20956085.
- ATP [cytosol] + H2O [cytosol] + sphingosine-1-phosphate [cytosol] → ADP [cytosol] + H+ [cytosol] + Pi [cytosol] + sphingosine-1-phosphate [extracellular]. Export Mediated by ATP Binding Cassette (ABC) Transporters (EC 3.6.3.44), encoded by ABCC1 or ABCA1.
- 1,3-diaminopropane [cytosol] ⇌ 1,3-diaminopropane [extracellular]. Facilitated Diffusion Through Uniport Octs Transporters into Extracellular Space, encoded by SLC22A2 or SLC22A3 or SLC22A1. PMID 23458604, 21128598.
- 3,4-dihydroxyphenylacetate [cytosol] ⇌ 3,4-dihydroxyphenylacetate [extracellular]. (3, 4-Dihydroxyphenyl)Acetate (Dopac) Transport, Cytosol, encoded by SLC22A8 or SLC22A6. PMID 14737013.
- 3,4-dihydroxymandelate [cytosol] ⇌ 3,4-dihydroxymandelate [extracellular]. 3, 4-Dihydroxymandelate Transport, Cytosol, encoded by SLC22A8 or SLC22A6. PMID 14737013.
- 5-methoxytryptophol [cytosol] ⇌ 5-methoxytryptophol [extracellular]. 5-Methoxytryptophol Transport, Cytosol, encoded by SLC22A8 or SLC22A6. PMID 14737013.
- isobutyrylglycine [mitochondria] → isobutyrylglycine [cytosol]. Transport of Isobutyrylglycine into Cytosol, no gene assigned. PMID 20836999. Closed in the default model.
- isobutyrylglycine [cytosol] → isobutyrylglycine [extracellular]. Transport of Isobutyrylglycine into Extracellular Space (EC 3.1.2.2), no gene assigned. PMID 20836999. Closed in the default model.
- N-acetyl-L-cysteine [mitochondria] ⇌ N-acetyl-L-cysteine [cytosol]. Transport of N-Acetyl-L-Cysteine into Cytosol, no gene assigned.
- N-acetyl-L-cysteine [cytosol] ⇌ N-acetyl-L-cysteine [extracellular]. Transport of N-Acetyl-L-Cysteine into Extracellular Space, no gene assigned.
- 4-coumarate [mitochondria] → 4-coumarate [cytosol]. Transport of Trans-4-Coumarate, Mitochondrial, no gene assigned. Closed in the default model.
- 4-hydroxybenzoate [cytosol] → 4-hydroxybenzoate [extracellular]. Transport of 4-Hydroxybenzoate, Extracellular Space, no gene assigned.
- succinate semialdehyde [mitochondria] → succinate semialdehyde [cytosol]. Transport of Succinic Semialdehyde, Mitochondrial, no gene assigned. Closed in the default model.
- succinate semialdehyde [cytosol] → succinate semialdehyde [extracellular]. Transport of Succinic Semialdehyde, Extracellular Space (EC 3.1.2.2), no gene assigned. Closed in the default model.
- 15(R)-HEPE [endoplasmic reticulum] + ATP [endoplasmic reticulum] + H2O [endoplasmic reticulum] → 15(R)-HEPE [cytosol] + ADP [endoplasmic reticulum] + H+ [endoplasmic reticulum] + Pi [endoplasmic reticulum]. Transport of 15(R)-HEPE, Endoplasmatic Reticulum, Active Transport, no gene assigned. PMID 24653705, 9831619, 5555776, 23104810. Closed in the default model.
- 15(R)-HEPE [cytosol] + ATP [cytosol] + H2O [cytosol] → ADP [cytosol] + H+ [cytosol] + Pi [cytosol] + 15(R)-HEPE [extracellular]. Transport of 15(R)-HEPE, Extracellular Space, Active Transport (EC 3.1.2.2), no gene assigned. PMID 24653705, 9831619, 5555776, 23104810.
- ecgonine-methyl ester [endoplasmic reticulum] ⇌ ecgonine-methyl ester [cytosol]. Transport of Succinic Semialdehyde, Mitochondrial, no gene assigned.
- ecgonine-methyl ester [cytosol] ⇌ ecgonine-methyl ester [extracellular]. Transport of Succinic Semialdehyde, Extracellular Space, no gene assigned.
- 12-hydroxy-arachidonate [endoplasmic reticulum] + ATP [endoplasmic reticulum] + H2O [endoplasmic reticulum] → ADP [endoplasmic reticulum] + H+ [endoplasmic reticulum] + Pi [endoplasmic reticulum] + 12-hydroxy-arachidonate [cytosol]. Transport of 12 Hydroxy Arachidonic Acid, Endoplasmatic Reticulum, Active Transport, no gene assigned. PMID 9831619, 5555776, 23104810.
- ATP [cytosol] + H2O [cytosol] + 12-hydroxy-arachidonate [cytosol] → ADP [cytosol] + H+ [cytosol] + Pi [cytosol] + 12-hydroxy-arachidonate [extracellular]. Transport of 12 Hydroxy Arachidonic Acid, Extracellular Space, Active Transport, no gene assigned. PMID 9831619, 5555776, 23104810.
- 18-hydroxy-arachidonate [endoplasmic reticulum] + ATP [endoplasmic reticulum] + H2O [endoplasmic reticulum] → ADP [endoplasmic reticulum] + H+ [endoplasmic reticulum] + Pi [endoplasmic reticulum] + 18-hydroxy-arachidonate [cytosol]. Transport of 18 Hydroxy Arachidonic Acid, Endoplasmatic Reticulum, Active Transport, no gene assigned. PMID 9831619, 5555776, 23104810.
- ATP [cytosol] + H2O [cytosol] + 18-hydroxy-arachidonate [cytosol] → ADP [cytosol] + H+ [cytosol] + Pi [cytosol] + 18-hydroxy-arachidonate [extracellular]. Transport of 18 Hydroxy Arachidonic Acid, Extracellular Space, Active Transport, no gene assigned. PMID 9831619, 5555776, 23104810.
- squalene [endoplasmic reticulum] → squalene [cytosol]. Transport of Squalene, Endoplasmatic Reticulum, within Chylomicron, no gene assigned. PMID 10998465. Closed in the default model.
- squalene [cytosol] → squalene [extracellular]. Transport of Squalene, Extracellular Space, within Chylomicron, no gene assigned. PMID 10998465.
- 5-guanidino-2-oxopentanoate [peroxisome] ⇌ 5-guanidino-2-oxopentanoate [cytosol]. Transport of 5-Guanidino-2-Oxopentanoic Acid, Peroxisomal, no gene assigned.
- 5-guanidino-2-oxopentanoate [cytosol] ⇌ 5-guanidino-2-oxopentanoate [extracellular]. Transport of 5-Guanidino-2-Oxopentanoic Acid, Extracellular, no gene assigned.
- ATP [cytosol] + dehydroepiandrosterone [cytosol] + H2O [cytosol] → ADP [cytosol] + H+ [cytosol] + Pi [cytosol] + dehydroepiandrosterone [extracellular]. Transport of 3Beta-Hydroxyandrost-5-En-17-One, no gene assigned. PMID 15448171.
- 16alpha-hydroxydehydroepiandrosterone [endoplasmic reticulum] + ATP [cytosol] + H2O [cytosol] → ADP [cytosol] + H+ [cytosol] + Pi [cytosol] + 16alpha-hydroxydehydroepiandrosterone [cytosol]. Transport of 16Alpha-Hydroxydehydroepiandrosterone, Endoplasmatic Reticulum, no gene assigned. PMID 15290871.
- ATP [cytosol] + H2O [cytosol] + 16alpha-hydroxydehydroepiandrosterone [cytosol] → ADP [cytosol] + H+ [cytosol] + Pi [cytosol] + 16alpha-hydroxydehydroepiandrosterone [extracellular]. Transport of 16Alpha-Hydroxydehydroepiandrosterone, Extracellular, encoded by ABCB1. PMID 15290871.
- 5alpha-androstane-3,17-dione [endoplasmic reticulum] + ATP [cytosol] + H2O [cytosol] → 5alpha-androstane-3,17-dione [cytosol] + ADP [cytosol] + H+ [cytosol] + Pi [cytosol]. Transport of 5Alpha-Androstane-3, 17-Dione, Endoplasmatic Reticulum, no gene assigned. PMID 15290871. Closed in the default model.
- 5alpha-androstane-3,17-dione [cytosol] + ATP [cytosol] + H2O [cytosol] → ADP [cytosol] + H+ [cytosol] + Pi [cytosol] + 5alpha-androstane-3,17-dione [extracellular]. Transport of 5Alpha-Androstane-3, 17-Dione, Extracellular, encoded by ABCB1. PMID 15290871.
- ATP [cytosol] + estrone [cytosol] + H2O [cytosol] → ADP [cytosol] + H+ [cytosol] + Pi [cytosol] + estrone [extracellular]. Transport of Estrone, Extracellular, no gene assigned. PMID 15290871, 11105986.
- 2-hydroxyestrone [cytosol] + ATP [cytosol] + H2O [cytosol] → ADP [cytosol] + H+ [cytosol] + Pi [cytosol] + 2-hydroxyestrone [extracellular]. Transport of 2-Hydroxyestrone, Extracellular, no gene assigned. PMID 15290871, 11105986.
- cholesterol-ester-palm [endoplasmic reticulum] → cholesterol-ester-palm [cytosol]. Transport of Cholesterol-Ester-Palm, Endoplasmatic Reticulum, within Lipoproteins, no gene assigned. PMID 10998465. Closed in the default model.
- cholesterol-ester-palm [cytosol] → cholesterol-ester-palm [extracellular]. Transport of Cholesterol-Ester-Palm, Extracellular Space, within Lipoproteins, no gene assigned. PMID 10998465. Closed in the default model.
- 24-hydroxycholesterol [endoplasmic reticulum] → 24-hydroxycholesterol [cytosol]. Transport of (24S)-24-Hydroxycholesterol, Endoplasmatic Reticulum, within Lipoproteins, no gene assigned. PMID 10998465. Closed in the default model.
- 24-hydroxycholesterol [cytosol] → 24-hydroxycholesterol [extracellular]. Transport of (24S)-24-Hydroxycholesterol, Extracellular Space, within Lipoproteins, no gene assigned. PMID 10998465.
- 25-hydroxycholesterol [endoplasmic reticulum] → 25-hydroxycholesterol [cytosol]. Transport of 25-Hydroxycholesterol, Endoplasmatic Reticulum, within Lipoproteins, no gene assigned. PMID 10998465.
- 25-hydroxycholesterol [cytosol] → 25-hydroxycholesterol [extracellular]. Transport of 25-Hydroxycholesterol, Extracellular Space, within Lipoproteins, no gene assigned. PMID 10998465.
- desmosterol [endoplasmic reticulum] → desmosterol [cytosol]. Transport of Desmosterol, Endoplasmatic Reticulum, within Lipoproteins, no gene assigned. PMID 10998465. Closed in the default model.
- desmosterol [cytosol] → desmosterol [extracellular]. Transport of Desmosterol, Extracellular Space, within Lipoproteins, no gene assigned. PMID 10998465.
- 3-iodo-L-tyrosine [cytosol] + Na+ [extracellular] ⇌ Na+ [cytosol] + 3-iodo-L-tyrosine [extracellular]. Transport of 3-Iodo-L-Tyrosine, no gene assigned.
- 3,5-diiodo-L-tyrosine [cytosol] + Na+ [extracellular] ⇌ Na+ [cytosol] + 3,5-diiodo-L-tyrosine [extracellular]. Transport of 3, 5-Diiodo-L-Tyrosine, no gene assigned.
- 13-cis-retinoate [cytosol] ⇌ 13-cis-retinoate [extracellular]. Transport of 13-Cis-Retinoate, no gene assigned.
- 9-cis-retinoate [cytosol] ⇌ 9-cis-retinoate [extracellular]. Transport of 9-Cis-Retinoate, no gene assigned.
- 2,5-dihydroxybenzoate [cytosol] ⇌ 2,5-dihydroxybenzoate [extracellular]. 2, 5-Dihydroxybenzoate Diffusion, Cytosol, no gene assigned.
- formyl-N-acetyl-5-methoxykynurenamine [cytosol] ⇌ formyl-N-acetyl-5-methoxykynurenamine [extracellular]. Formyl-N-Acetyl-5-Methoxykynurenamine Diffusion, Cytosol, no gene assigned.
- peroxynitrite [cytosol] ⇌ peroxynitrite [extracellular]. Peroxynitrite Diffusion, Cytosol, no gene assigned. PMID 19267456.
- homocysteine-thiolactone [cytosol] ⇌ homocysteine-thiolactone [extracellular]. Transport of HomocysteineThiolactone, no gene assigned. PMID 22406444.
- ATP [cytosol] + gamma-glutamyl-cysteine [cytosol] + H2O [cytosol] → ADP [cytosol] + H+ [cytosol] + Pi [cytosol] + gamma-glutamyl-cysteine [extracellular]. Transport (ATP-Dependent) into Extracellular Space, no gene assigned. PMID 12897433.
- melatonin [cytosol] → melatonin [extracellular]. Melatonin Diffusion, Cytosol, no gene assigned. PMID 15649735.
- 6-hydroxymelatonin [cytosol] → 6-hydroxymelatonin [extracellular]. 6-Hydroxymelatonin Diffusion, Cytosol, no gene assigned.
- picolinic acid [cytosol] ⇌ picolinic acid [extracellular]. Assumed Passive Diffusion into Extracellular Space, no gene assigned.
- uroporphyrin I [cytosol] ⇌ uroporphyrin I [extracellular]. Assumed Passive Diffusion into Extracellular Space, no gene assigned.
- porphobilinogen [cytosol] ⇌ porphobilinogen [extracellular]. Assumed Passive Diffusion into Extracellular Space, no gene assigned.
- propane-1,2-diol [cytosol] ⇌ propane-1,2-diol [extracellular]. Assumed Passive Diffusion into Extracellular Space, no gene assigned.
- S-adenosylmethioninamine [cytosol] → S-adenosylmethioninamine [extracellular]. Assumed Passive Diffusion into Extracellular Space, no gene assigned. PMID 12031851. Closed in the default model.
- L-xylulose [cytosol] ⇌ L-xylulose [extracellular]. Assumed Passive Diffusion into Extracellular Space, no gene assigned.
- D-xylulose [cytosol] ⇌ D-xylulose [extracellular]. Assumed Passive Diffusion into Extracellular Space, no gene assigned.
- D-gluconic acid [cytosol] ⇌ D-gluconic acid [extracellular]. Assumed Passive Diffusion into Extracellular Space, no gene assigned.
- malonic-dialdehyde [cytosol] ⇌ malonic-dialdehyde [extracellular]. Assumed Passive Diffusion into Extracellular Space, no gene assigned. PMID 7132582.
- imidazole-4-acetate [extracellular] ⇌ imidazole-4-acetate [cytosol]. Assumed Passive Diffusion into Extracellular Space, no gene assigned.
- sphinganine [extracellular] ⇌ sphinganine [cytosol]. Passive Diffusion into Extracellular Space, no gene assigned. PMID 16009329, 25133174.
- sphinganine [cytosol] ⇌ sphinganine [endoplasmic reticulum]. MAR08737, no gene assigned.
- 2-arachidonoylglycerol [cytosol] ⇌ 2-arachidonoylglycerol [extracellular]. Assumed Passive Diffusion into Extracellular Space, no gene assigned. PMID 16808043, 25817877.
- 12,13-hydroxyoctadec-9(z)-enoate [cytosol] + ATP [cytosol] + H2O [cytosol] → ADP [cytosol] + H+ [cytosol] + Pi [cytosol] + 12,13-hydroxyoctadec-9(z)-enoate [extracellular]. Transport (ATP-Dependent) into Extracellular Space, no gene assigned. PMID 9831619, 5555776, 23104810.
- 9,10-hydroxyoctadec-12(Z)-enoate [cytosol] + ATP [cytosol] + H2O [cytosol] → ADP [cytosol] + H+ [cytosol] + Pi [cytosol] + 9,10-hydroxyoctadec-12(Z)-enoate [extracellular]. Transport (ATP-Dependent) into Extracellular Space, no gene assigned. PMID 9831619, 5555776, 23104810.
- fructose-1,6-bisphosphate [cytosol] ⇌ fructose-1,6-bisphosphate [extracellular]. Transport to Extracellular Space, no gene assigned.
- cocaine [extracellular] ⇌ cocaine [cytosol]. Transport of Cocaine, no gene assigned.
- cocaine [cytosol] ⇌ cocaine [endoplasmic reticulum]. Transport of Cocaine, Endoplasmic Reticulum, no gene assigned.
- 5-amino-2-oxopentanoic acid [peroxisome] ⇌ 5-amino-2-oxopentanoic acid [cytosol]. Transport of 5-Amino-2-Oxopentanoic Acid, Peroxisome, no gene assigned.
- 5-amino-2-oxopentanoic acid [cytosol] ⇌ 5-amino-2-oxopentanoic acid [extracellular]. Transport of 5-Amino-2-Oxopentanoic Acid, Extracellular, no gene assigned.
- lanosterol [endoplasmic reticulum] → lanosterol [cytosol]. Transport of Lanosterol, Endoplasmic Reticulum, no gene assigned. Closed in the default model.
- lanosterol [cytosol] → lanosterol [extracellular]. Transport of Lanosterol, no gene assigned. PMID 10998465.
- Dopamine 4-O-Sulphate [cytosol] → Dopamine 4-O-Sulphate [extracellular]. Dopamine 4-0-Sulfate Transport (Diffusion), no gene assigned. PMID 23826355.
- ATP [cytosol] + H2O [cytosol] + Dopamine-4-O-Glucuronide [cytosol] → ADP [cytosol] + H+ [cytosol] + Pi [cytosol] + Dopamine-4-O-Glucuronide [extracellular]. Dopamine 4-O-Glucuronide Transport (EC 3.6.3.44), encoded by ABCC1.
- ATP [cytosol] + H2O [cytosol] + Dopamine-3-O-Glucuronide [cytosol] → ADP [cytosol] + H+ [cytosol] + Pi [cytosol] + Dopamine-3-O-Glucuronide [extracellular]. Dopamine 3-O-Glucuronide Transport (EC 3.6.3.44), encoded by ABCC1. PMID 8640791.
- 5-S-glutathionyl-L-dopa [cytosol] + ATP [cytosol] + H2O [cytosol] → ADP [cytosol] + H+ [cytosol] + Pi [cytosol] + 5-S-glutathionyl-L-dopa [extracellular]. Transport of 5-S-Glutathionyl-L-Dopa (EC 3.6.3.44), encoded by RALBP1 or ABCC1. PMID 9164836.
- 5-S-cysteinyldopa [cytosol] → 5-S-cysteinyldopa [extracellular]. Transport of 5-S-Cysteinyldopa, no gene assigned. Closed in the default model.
- ATP [cytosol] + H2O [cytosol] + 4-S-Glutathionyl-5,6-Dihydroxyindoline [cytosol] → ADP [cytosol] + H+ [cytosol] + Pi [cytosol] + 4-S-Glutathionyl-5,6-Dihydroxyindoline [extracellular]. Transport of 4-S-Glutathionyl-5, 6-Dihydroxyindoline, no gene assigned.
- 5-S-Cysteinyldopamine [cytosol] → 5-S-Cysteinyldopamine [extracellular]. Transport of 5-S-Cysteinyldopamine, no gene assigned. Closed in the default model.
- 5-S-glutathionyl-dopamine [cytosol] + ATP [cytosol] + H2O [cytosol] → ADP [cytosol] + H+ [cytosol] + Pi [cytosol] + 5-S-glutathionyl-dopamine [extracellular]. Transport of 5-S-Glutathionyl-Dopamine (EC 3.6.3.44), encoded by RALBP1 or ABCC1.
- 6,7-dihydroxy-1,2,3,4-tetrahydroisoquinoline [cytosol] → 6,7-dihydroxy-1,2,3,4-tetrahydroisoquinoline [extracellular]. Transport of 6, 7-Dihydroxy-1, 2, 3, 4-Tetrahydroisoquinoline, no gene assigned. PMID 8420138. Closed in the default model.
- 1,2-dehydrosalsolinol [cytosol] ⇌ 1,2-dehydrosalsolinol [extracellular]. Transport of 6, 7-Dihydroxy-1, 2, 3, 4-Tetrahydroisoquinoline, no gene assigned. PMID 8420138.
- GA1 [extracellular] → GA1 [lysosome]. Ganglioside Ga1 (Asialo Gm1) Endocytosis, no gene assigned.
- Galactosyl Glucosyl Ceramide [extracellular] → Galactosyl Glucosyl Ceramide [Golgi apparatus]. Lactosylceramide Endocytosis, no gene assigned. Closed in the default model.
- Galactosyl Glucosyl Ceramide [extracellular] → Galactosyl Glucosyl Ceramide [lysosome]. Lactosylceramide Endocytosis, no gene assigned. Closed in the default model.
- GD3 [extracellular] → GD3 [Golgi apparatus]. Ganglioside Gd3 Endocytosis, no gene assigned.
- GD3 [extracellular] → GD3 [lysosome]. Ganglioside Gd3 Endocytosis, no gene assigned. Closed in the default model.
- GD3 [lysosome] → GD3 [cytosol]. Transport of Gd3, Lysosomal, no gene assigned.
- Ganglioside Gm1 [extracellular] → Ganglioside Gm1 [lysosome]. Ganglioside Gm1 Endocytosis, no gene assigned.
- GM2 [extracellular] → GM2 [Golgi apparatus]. Ganglioside Gm2 Endocytosis, no gene assigned.
- GM2 [extracellular] → GM2 [lysosome]. Ganglioside Gm2 Endocytosis, no gene assigned. Closed in the default model.
- 19-hydroxytestosterone [cytosol] ⇌ 19-hydroxytestosterone [endoplasmic reticulum]. Omega Hydroxy Testosterone Transport, no gene assigned.
- UDP-galactose [cytosol] → UDP-galactose [nucleus]. UDPgalactose Transport (Nuclear), no gene assigned. Closed in the default model.
- UDP-galactose [cytosol] → UDP-galactose [endoplasmic reticulum]. UDPgalactose Transport, Endoplasmatic Reticulum, no gene assigned. Closed in the default model.
- (9Z,12Z,15Z,18Z)-tetracosatetraenoyl-CoA [cytosol] ⇌ (9Z,12Z,15Z,18Z)-tetracosatetraenoyl-CoA [mitochondria]. Fatty Acid Intracellular Transport, Mitochondrial, no gene assigned.
- (6Z,9Z,12Z,15Z,18Z)-tetracosapentaenoyl-CoA [cytosol] ⇌ (6Z,9Z,12Z,15Z,18Z)-tetracosapentaenoyl-CoA [mitochondria]. Fatty Acid Intracellular Transport, Mitochondrial, no gene assigned.
- (9Z,12Z,15Z,18Z,21Z)-tetracosapentaenoyl-CoA [cytosol] ⇌ (9Z,12Z,15Z,18Z,21Z)-tetracosapentaenoyl-CoA [mitochondria]. Fatty Acid Intracellular Transport, Mitochondrial, no gene assigned.
- 3,4-Dihydroxyphenylethanol [extracellular] ⇌ 3,4-Dihydroxyphenylethanol [cytosol]. Transport of 3, 4-Dihydroxyphenylethanol via Passive Diffusion, no gene assigned.
- D-galactosyl-N-acylsphingosine [cytosol] ⇌ D-galactosyl-N-acylsphingosine [endoplasmic reticulum]. Galactocerebroside Intracellular Transport, no gene assigned.
- D-galactosyl-N-acylsphingosine [cytosol] → D-galactosyl-N-acylsphingosine [nucleus]. Galactocerebroside Intracellular Transport, no gene assigned. Closed in the default model.
- ceramide pool [cytosol] → ceramide pool [nucleus]. Ceramide Transport Protei, no gene assigned. Closed in the default model.
- GD1a [Golgi apparatus] → GD1a [cytosol]. Transport of Gd1A, no gene assigned. Closed in the default model.
- ADP [Golgi apparatus] + ATP [cytosol] → ADP [cytosol] + ATP [Golgi apparatus]. ADP/ATP Transporter, Golgi, no gene assigned.
- GD1b [cytosol] ⇌ GD1b [lysosome]. Transport of Gd1B, no gene assigned.
- PAP [lysosome] → PAP [cytosol]. Adenosine 3', 5'-Bisphosphate Lysosome Transport, no gene assigned. Closed in the default model.
- ATP [cytosol] + H2O [cytosol] + Cholic acid-24glucuronide, CA-24G [cytosol] → ADP [cytosol] + H+ [cytosol] + Pi [cytosol] + Cholic acid-24glucuronide, CA-24G [extracellular]. Glucuronidated bile acid excretion (CA-24G), encoded by ABCC2 or ABCC3 or ABCG2. PMID 10529008, 25210150. Closed in the default model.
- Cholic acid-24glucuronide, CA-24G [cytosol] → Cholic acid-24glucuronide, CA-24G [endoplasmic reticulum]. Glucuronidated Compound Transport (CA-24G), no gene assigned. Closed in the default model.
- ATP [cytosol] + H2O [cytosol] + Chenodeoxycholic acid-24glucuronide, CDCA-24G [cytosol] → ADP [cytosol] + H+ [cytosol] + Pi [cytosol] + Chenodeoxycholic acid-24glucuronide, CDCA-24G [extracellular]. Glucuronidated bile acid excretion (CDCA-24G), encoded by ABCC2 or ABCB11 or ABCC3 or ABCG2. PMID 10529008, 25210150. Closed in the default model.
- Chenodeoxycholic acid-24glucuronide, CDCA-24G [cytosol] → Chenodeoxycholic acid-24glucuronide, CDCA-24G [endoplasmic reticulum]. Glucuronidated Compound Transport (CDCA-24G), no gene assigned. Closed in the default model.
- ATP [cytosol] + H2O [cytosol] + Chenodeoxycholic acid-3glucuronide, CDCA-3G [cytosol] → ADP [cytosol] + H+ [cytosol] + Pi [cytosol] + Chenodeoxycholic acid-3glucuronide, CDCA-3G [extracellular]. Glucuronidated bile acid excretion (CDCA-3G), encoded by ABCC2 or ABCB11 or ABCC3 or ABCG2. PMID 10529008, 25210150. Closed in the default model.
- Chenodeoxycholic acid-3glucuronide, CDCA-3G [cytosol] → Chenodeoxycholic acid-3glucuronide, CDCA-3G [endoplasmic reticulum]. Glucuronidated Compound Transport (CDCA-3G), no gene assigned. Closed in the default model.
- ATP [cytosol] + H2O [cytosol] + Deoxycholic acid-24glucuronide, CDA-24G [cytosol] → ADP [cytosol] + H+ [cytosol] + Pi [cytosol] + Deoxycholic acid-24glucuronide, CDA-24G [extracellular]. Glucuronidated bile acid excretion (DCA-24g), encoded by ABCC2 or ABCB11 or ABCC3 or ABCG2. PMID 10529008, 25210150. Closed in the default model.
- Deoxycholic acid-24glucuronide, CDA-24G [cytosol] → Deoxycholic acid-24glucuronide, CDA-24G [endoplasmic reticulum]. Glucuronidated Compound Transport (DCA-24g), no gene assigned. Closed in the default model.
- ATP [cytosol] + H2O [cytosol] + Deoxycholic acid-3glucuronide, CDA-3G [cytosol] → ADP [cytosol] + H+ [cytosol] + Pi [cytosol] + Deoxycholic acid-3glucuronide, CDA-3G [extracellular]. Glucuronidated bile acid excretion (DCA-3G), encoded by ABCC2 or ABCB11 or ABCC3 or ABCG2. PMID 10529008, 25210150. Closed in the default model.